One subsystem of E_rectale_ATCC33656 (cumbof/muODE), a genome-scale metabolic model of an organism or community that the file does not name: 21 reactions and 1 gene.

1. Succinyl-CoA:acetyl-CoA C-acyltransferase, EC 2.3.1.16, 2.3.1.9
   CoA + 3-Oxoadipyl-CoA -> Acetyl-CoA + Succinyl-CoA  (cytosol)
   Genes: NC_012781_1_636

2. Acetyl-CoA:acetyl-CoA C-acetyltransferase, EC 2.3.1.16, 2.3.1.9
   2 Acetyl-CoA <-> CoA + Acetoacetyl-CoA  (cytosol)
   Genes: NC_012781_1_636

3. acetyl-CoA:propanoyl-CoA 2-C-acetyltransferase, EC 2.3.1.16, 2.3.1.9
   Acetyl-CoA + Propionyl-CoA <-> CoA + 2-Methylacetoacetyl-CoA  (cytosol)
   Genes: NC_012781_1_636

4. butanoyl-CoA:acetyl-CoA C-butanoyltransferase, EC 2.3.1.16, 2.3.1.9
   Acetyl-CoA + Butyryl-CoA <-> CoA + 3-Oxohexanoyl-CoA  (cytosol)
   Genes: NC_012781_1_636

5. Octanoyl-CoA:acetyl-CoA C-acyltransferase, EC 2.3.1.16, 2.3.1.9
   Acetyl-CoA + Octanoyl-CoA <-> CoA + 3-Oxodecanoyl-CoA  (cytosol)
   Genes: NC_012781_1_636

6. myristoyl-CoA:acetylCoA C-myristoyltransferase, EC 2.3.1.16, 2.3.1.9
   Acetyl-CoA + Myristoyl-CoA <-> CoA + 3-Oxopalmitoyl-CoA  (cytosol)
   Genes: NC_012781_1_636

7. Decanoyl-CoA:acetyl-CoA C-acyltransferase, EC 2.3.1.16, 2.3.1.9
   Acetyl-CoA + Decanoyl-CoA <-> CoA + 3-Oxododecanoyl-CoA  (cytosol)
   Genes: NC_012781_1_636

8. Hexanoyl-CoA:acetyl-CoA C-acyltransferase, EC 2.3.1.16, 2.3.1.9
   Acetyl-CoA + Hexanoyl-CoA <-> CoA + 3-Oxooctanoyl-CoA  (cytosol)
   Genes: NC_012781_1_636

9. rxn03796, EC 2.3.1.16, 2.3.1.9
   CoA + Benzoyl acetyl-CoA <-> H+ + Acetyl-CoA + Benzoyl-CoA  (cytosol)
   Genes: NC_012781_1_636

10. Acyl-CoA:acetyl-CoA C-acyltransferase, EC 2.3.1.16, 2.3.1.9
   Acetyl-CoA + Acyl-CoA <-> CoA + 3-Oxoacyl-CoA  (cytosol)
   Genes: NC_012781_1_636

11. pyruvate ferredoxin oxidoreductase, EC 1.2.7.1
   H+ + CO2 + Acetyl-CoA + 2 Reducedferredoxin <-> Pyruvate + CoA + 2 Oxidizedferredoxin  (cytosol)

12. Lauroyl-CoA:acetyl-CoA C-acyltransferase, EC 2.3.1.16, 2.3.1.9
   Acetyl-CoA + Lauroyl-CoA <-> CoA + 3-Oxotetradecanoyl-CoA  (cytosol)
   Genes: NC_012781_1_636

13. rxn07681, EC 2.3.1.16, 2.3.1.9
   Acetyl-CoA + OPC6-CoA <-> CoA + 3-Oxo-OPC8-CoA  (cytosol)
   Genes: NC_012781_1_636

14. rxn07685, EC 2.3.1.16, 2.3.1.9
   Acetyl-CoA + OPC4-CoA <-> CoA + 3-Oxo-OPC6-CoA  (cytosol)
   Genes: NC_012781_1_636

15. rxn07689, EC 2.3.1.16, 2.3.1.9
   Acetyl-CoA + (+)-7-Isojasmonic acid CoA <-> CoA + 3-Oxo-OPC4-CoA  (cytosol)
   Genes: NC_012781_1_636

16. rxn07727, EC 2.3.1.16, 2.3.1.9
   Acetyl-CoA + (4Z,7Z,10Z,13Z,16Z,19Z)-Docosahexaenoyl-CoA <-> CoA + (6Z,9Z,12Z,15Z,18Z,21Z)-3-Oxotetracosahexa-6,9,12,15,18,21-enoyl-CoA  (cytosol)
   Genes: NC_012781_1_636

17. rxn07743, EC 2.3.1.16, 2.3.1.9
   Acetyl-CoA + (4Z,7Z,10Z,13Z,16Z)-Docosapentaenoyl-CoA <-> CoA + (6Z,9Z,12Z,15Z,18Z)-3-Oxotetracosapenta-6,9,12,15,18-enoyl-CoA  (cytosol)
   Genes: NC_012781_1_636

18. 7-methyl-3-oxo-6-octenoyl-CoA:acetyl-CoA C-acyltransferase, EC 2.3.1.16, 2.3.1.9
   CoA + 7-Methyl-3-oxo-6-octenoyl-CoA <-> Acetyl-CoA + 5-Methylhex-4-enoyl-CoA  (cytosol)
   Genes: NC_012781_1_636

19. 3-methylcrotonyl-CoA:acetyl-CoA C-acyltransferase, EC 2.3.1.16, 2.3.1.9
   CoA + 5-Methyl-3-oxo-4-hexenoyl-CoA <-> H+ + Acetyl-CoA + Dimethylacryloyl-CoA  (cytosol)
   Genes: NC_012781_1_636

20. acetyl-CoA C-acyltransferase, putative / 3-ketoacyl-CoA thiolase, putative, EC 2.3.1.16, 2.3.1.9
   CoA + 3alpha,7alpha-Dihydroxy-5beta-24-oxocholestanoyl-CoA -> Propionyl-CoA + Chenodeoxyglycocholoyl-CoA  (cytosol)
   Genes: NC_012781_1_636

21. 3-ketoacyl-CoA thiolase, EC 2.3.1.16, 2.3.1.9
   CoA + 3-Oxostearoyl-CoA -> H+ + Acetyl-CoA + Palmitoyl-CoA  (cytosol)
   Genes: NC_012781_1_636

Subsystem: pyruvate fermentation to acetone